Cardiolipin Biosynthesis CL(22:5(4Z,7Z,10Z,13Z,16Z)/22:5(4Z,7Z,10Z,13Z,16Z)/22:6(4Z,7Z,10Z,13Z,16Z,19Z)/18:2(9Z,12Z)) (SMP0072410, PW073426)

Organism: Mus musculus
Category: Metabolic

Summary
Cardiolipin (CL) is an important component of the inner mitochondrial membrane where it constitutes about 20% of the total lipid composition. It is essential for the optimal function of numerous enzymes that are involved in mitochondrial energy metabolism (Wikipedia). Cardiolipin biosynthesis occurs mainly in the mitochondria, but there also exists an alternative synthesis route for CDP-diacylglycerol that takes place in the endoplasmic reticulum. This second route may supplement this pathway. All membrane-localized enzymes are coloured dark green in the image. First, dihydroxyacetone phosphate (or glycerone phosphate) from glycolysis is used by the cytosolic enzyme glycerol-3-phosphate dehydrogenase [NAD(+)] to synthesize sn-glycerol 3-phosphate. Second, the mitochondrial outer membrane enzyme glycerol-3-phosphate acyltransferase esterifies an acyl-group to the sn-1 position of sn-glycerol 3-phosphate to form 1-acyl-sn-glycerol 3-phosphate (lysophosphatidic acid or LPA). Third, the enzyme 1-acyl-sn-glycerol-3-phosphate acyltransferase converts LPA into phosphatidic acid (PA or 1,2-diacyl-sn-glycerol 3-phosphate) by esterifying an acyl-group to the sn-2 position of the glycerol backbone. PA is then transferred to the inner mitochondrial membrane to continue cardiolipin synthesis. Fourth, magnesium-dependent phosphatidate cytidylyltransferase catalyzes the conversion of PA into CDP-diacylglycerol. Fifth, CDP-diacylglycerol--glycerol-3-phosphate 3-phosphatidyltransferase synthesizes phosphatidylglycerophosphate (PGP). Sixth, phosphatidylglycerophosphatase and protein-tyrosine phosphatase dephosphorylates PGP to form phosphatidylglycerol (PG). Last, cardiolipin synthase catalyzes the synthesis of cardiolipin by transferring a phosphatidyl group from a second CDP-diacylglycerol to PG. It requires a divalent metal cation cofactor.

Reactions
1. NADH + Dihydroxyacetone phosphate + Hydrogen Ion => NAD + Glycerol 3-phosphate; enzyme: Glycerol-3-phosphate dehydrogenase [NAD(+)], cytoplasmic (Gpd1)
2. Osbondoyl-CoA + Glycerol 3-phosphate => Coenzyme A + LPA(22:5(4Z,7Z,10Z,13Z,16Z)/0:0); enzyme: Glycerol-3-phosphate acyltransferase 1, mitochondrial (Gpam)
3. Osbondoyl-CoA + LPA(22:5(4Z,7Z,10Z,13Z,16Z)/0:0) => Coenzyme A + PA(22:5(4Z,7Z,10Z,13Z,16Z)/22:5(4Z,7Z,10Z,13Z,16Z)); enzyme: 1-acyl-sn-glycerol-3-phosphate acyltransferase epsilon (Agpat5)
4. Transport: PA(22:5(4Z,7Z,10Z,13Z,16Z)/22:5(4Z,7Z,10Z,13Z,16Z)) [Mitochondrial Outer Membrane] => PA(22:5(4Z,7Z,10Z,13Z,16Z)/22:5(4Z,7Z,10Z,13Z,16Z)) [Mitochondrial Inner Membrane]
5. Cytidine triphosphate + PA(22:5(4Z,7Z,10Z,13Z,16Z)/22:5(4Z,7Z,10Z,13Z,16Z)) => CDP-DG(22:5(4Z,7Z,10Z,13Z,16Z)/22:5(4Z,7Z,10Z,13Z,16Z)) + Pyrophosphate; enzyme: Phosphatidate cytidylyltransferase 2 (Cds2); EC 2.7.7.41
6. CDP-DG(22:5(4Z,7Z,10Z,13Z,16Z)/22:5(4Z,7Z,10Z,13Z,16Z)) + Glycerol 3-phosphate => Cytidine monophosphate + PGP(22:5(4Z,7Z,10Z,13Z,16Z)/22:5(4Z,7Z,10Z,13Z,16Z)); enzyme: CDP-diacylglycerol--glycerol-3-phosphate 3-phosphatidyltransferase, mitochondrial (Pgs1); EC 2.7.8.5
7. Water + PGP(22:5(4Z,7Z,10Z,13Z,16Z)/22:5(4Z,7Z,10Z,13Z,16Z)) => Phosphate + PG(22:5(4Z,7Z,10Z,13Z,16Z)/22:5(4Z,7Z,10Z,13Z,16Z)); enzyme: Phosphatidylglycerophosphatase and protein-tyrosine phosphatase 1 (Ptpmt1)
8. CDP-DG(22:6(4Z,7Z,10Z,13Z,16Z,19Z)/18:2(9Z,12Z)) + PG(22:5(4Z,7Z,10Z,13Z,16Z)/22:5(4Z,7Z,10Z,13Z,16Z)) => Cytidine monophosphate + CL(22:5(4Z,7Z,10Z,13Z,16Z)/22:5(4Z,7Z,10Z,13Z,16Z)/22:6(4Z,7Z,10Z,13Z,16Z,19Z)/18:2(9Z,12Z)); enzyme: Cardiolipin synthase (CMP-forming) (Crls1)

Linked pathways
Glycolysis via Dihydroxyacetone phosphate

Proteins
Glycerol-3-phosphate acyltransferase 1, mitochondrial (Gpam, Q61586); Phosphatidylglycerophosphatase and protein-tyrosine phosphatase 1 (Ptpmt1, Q66GT5); CDP-diacylglycerol--glycerol-3-phosphate 3-phosphatidyltransferase, mitochondrial (Pgs1, Q8BHF7); Phosphatidate cytidylyltransferase 2 (Cds2, Q99L43); 1-acyl-sn-glycerol-3-phosphate acyltransferase epsilon (Agpat5, Q9D1E8); Cardiolipin synthase (CMP-forming) (Crls1, Q80ZM8); Glycerol-3-phosphate dehydrogenase [NAD(+)], cytoplasmic (Gpd1, P13707)

Metabolites
CDP-DG(22:5(4Z,7Z,10Z,13Z,16Z)/22:5(4Z,7Z,10Z,13Z,16Z)); CDP-DG(22:6(4Z,7Z,10Z,13Z,16Z,19Z)/18:2(9Z,12Z)); CL(22:5(4Z,7Z,10Z,13Z,16Z)/22:5(4Z,7Z,10Z,13Z,16Z)/22:6(4Z,7Z,10Z,13Z,16Z,19Z)/18:2(9Z,12Z)); Coenzyme A; Cytidine monophosphate; Cytidine triphosphate; Dihydroxyacetone phosphate; Glycerol 3-phosphate; Hydrogen Ion; LPA(22:5(4Z,7Z,10Z,13Z,16Z)/0:0); NAD; NADH; Osbondoyl-CoA; PA(22:5(4Z,7Z,10Z,13Z,16Z)/22:5(4Z,7Z,10Z,13Z,16Z)); PG(22:5(4Z,7Z,10Z,13Z,16Z)/22:5(4Z,7Z,10Z,13Z,16Z)); PGP(22:5(4Z,7Z,10Z,13Z,16Z)/22:5(4Z,7Z,10Z,13Z,16Z)); Phosphate; Pyrophosphate; Water